ecModel_batch (SysBioChalmers/EnzymeConstrained_humanModels): Metabolism of xenobiotics by cytochrome P450
Organism: Homo sapiens
191 reactions and 29 genes.

reaction | equation | compartment | EC | gene rule | PMID
(No1) | benzo[a]pyrene [cytosol] + H+ [cytosol] + NADPH [cytosol] + O2 [cytosol] + 2.1786e-05 prot_Q16678 [extracellular] => benzo[a]pyrene-9,10-oxide [cytosol] + H2O [cytosol] + NADP+ [cytosol] | several | - | CYP1B1 | -
HMR_6997 | benzo[a]pyrene-9,10-oxide => 9-hydroxybenzo[a]pyrene | cytosol | - | - | -
(No1) | 9-hydroxybenzo[a]pyrene [cytosol] + H+ [cytosol] + NADPH [cytosol] + O2 [cytosol] + 2.1786e-05 prot_Q16678 [extracellular] => 9-hydroxybenzo[a]pyrene-4,5-oxide [cytosol] + H2O [cytosol] + NADP+ [cytosol] | several | - | CYP1B1 | -
(No1) | benzo[a]pyrene [cytosol] + H+ [cytosol] + NADPH [cytosol] + O2 [cytosol] + 2.1786e-05 prot_Q16678 [extracellular] => benzo[a]pyrene-7,8-oxide [cytosol] + H2O [cytosol] + NADP+ [cytosol] | several | - | CYP1B1 | -
(No1) | benzo[a]pyrene-7,8-oxide [cytosol] + H2O [cytosol] + 0.00020745 prot_P07099 [extracellular] => benzo[a]pyrene-7,8-diol [cytosol] | several | - | EPHX1 | -
(arm) | benzo[a]pyrene-7,8-diol + GSH + H+ => pmet_HMR_6998 | cytosol | - | GSTP1 or GSTM3 or MGST3 or GSTO1 or GSTM4 or GSTK1 | -
(No1) | 2.0276e-07 prot_P09211 [extracellular] + pmet_HMR_6998 [cytosol] => 7,8-dihydro-7-hydroxy-8-S-glutathionyl-benzo[a]pyrene [cytosol] + H2O [cytosol] | several | - | GSTP1 | -
(No2) | 2.0276e-07 prot_P21266 [extracellular] + pmet_HMR_6998 [cytosol] => 7,8-dihydro-7-hydroxy-8-S-glutathionyl-benzo[a]pyrene [cytosol] + H2O [cytosol] | several | - | GSTM3 | -
(No3) | 2.0276e-07 prot_O14880 [extracellular] + pmet_HMR_6998 [cytosol] => 7,8-dihydro-7-hydroxy-8-S-glutathionyl-benzo[a]pyrene [cytosol] + H2O [cytosol] | several | - | MGST3 | -
(No4) | 2.0276e-07 prot_P78417 [extracellular] + pmet_HMR_6998 [cytosol] => 7,8-dihydro-7-hydroxy-8-S-glutathionyl-benzo[a]pyrene [cytosol] + H2O [cytosol] | several | - | GSTO1 | -
(No5) | 2.0276e-07 prot_Q03013 [extracellular] + pmet_HMR_6998 [cytosol] => 7,8-dihydro-7-hydroxy-8-S-glutathionyl-benzo[a]pyrene [cytosol] + H2O [cytosol] | several | - | GSTM4 | -
(No6) | 2.0276e-07 prot_Q9Y2Q3 [extracellular] + pmet_HMR_6998 [cytosol] => 7,8-dihydro-7-hydroxy-8-S-glutathionyl-benzo[a]pyrene [cytosol] + H2O [cytosol] | several | - | GSTK1 | -
(No1) | benzo[a]pyrene-7,8-diol [cytosol] + H+ [cytosol] + NADPH [cytosol] + O2 [cytosol] + 2.1786e-05 prot_Q16678 [extracellular] => benzo[a]pyrene-7,8-dihydrodiol-9,10-oxide [cytosol] + H2O [cytosol] + NADP+ [cytosol] | several | - | CYP1B1 | -
(reversible) (No1) | benzo[a]pyrene-7,8-diol [cytosol] + 0.00020745 prot_P07099 [extracellular] => benzo[a]pyrene-7,8-oxide [cytosol] + H2O [cytosol] | several | - | EPHX1 | -
(No1) | benzo[a]pyrene [cytosol] + H+ [cytosol] + NADPH [cytosol] + O2 [cytosol] + 2.1786e-05 prot_Q16678 [extracellular] => benzo[a]pyrene-4,5-oxide [cytosol] + H2O [cytosol] + NADP+ [cytosol] | several | - | CYP1B1 | -
(reversible) (arm) | benzo[a]pyrene-4,5-oxide + GSH + H+ => pmet_HMR_6995_REV | cytosol | - | GSTP1 or GSTM3 or MGST3 or GSTO1 or GSTM4 or GSTK1 | -
(reversible) (No1) | 2.0276e-07 prot_P09211 [extracellular] + pmet_HMR_6995_REV [cytosol] => 4,5-dihydro-4-hydroxy-5-S-glutathionyl-benzo[a]pyrene [cytosol] | several | - | GSTP1 | -
(arm) | 4,5-dihydro-4-hydroxy-5-S-glutathionyl-benzo[a]pyrene => pmet_HMR_6995 | cytosol | - | GSTP1 or GSTM3 or MGST3 or GSTO1 or GSTM4 or GSTK1 | -
(No1) | 2.8935e-08 prot_P09211 [extracellular] + pmet_HMR_6995 [cytosol] => benzo[a]pyrene-4,5-oxide [cytosol] + GSH [cytosol] + H+ [cytosol] | several | - | GSTP1 | -
(arm) | (1R,2S)-naphthalene 1,2-oxide + GSH => pmet_HMR_7003 | cytosol | - | GSTP1 or GSTM3 or MGST3 or GSTO1 or GSTM4 or GSTK1 | -
(No1) | 2.0276e-07 prot_P09211 [extracellular] + pmet_HMR_7003 [cytosol] => (1R)-hydroxy-(2R)-glutathionyl-1,2-dihydronaphthalene [cytosol] + H+ [cytosol] | several | - | GSTP1 | -
(No2) | 2.0276e-07 prot_P21266 [extracellular] + pmet_HMR_7003 [cytosol] => (1R)-hydroxy-(2R)-glutathionyl-1,2-dihydronaphthalene [cytosol] + H+ [cytosol] | several | - | GSTM3 | -
(No3) | 2.0276e-07 prot_O14880 [extracellular] + pmet_HMR_7003 [cytosol] => (1R)-hydroxy-(2R)-glutathionyl-1,2-dihydronaphthalene [cytosol] + H+ [cytosol] | several | - | MGST3 | -
(No4) | 2.0276e-07 prot_P78417 [extracellular] + pmet_HMR_7003 [cytosol] => (1R)-hydroxy-(2R)-glutathionyl-1,2-dihydronaphthalene [cytosol] + H+ [cytosol] | several | - | GSTO1 | -
(No5) | 2.0276e-07 prot_Q03013 [extracellular] + pmet_HMR_7003 [cytosol] => (1R)-hydroxy-(2R)-glutathionyl-1,2-dihydronaphthalene [cytosol] + H+ [cytosol] | several | - | GSTM4 | -
(No6) | 2.0276e-07 prot_Q9Y2Q3 [extracellular] + pmet_HMR_7003 [cytosol] => (1R)-hydroxy-(2R)-glutathionyl-1,2-dihydronaphthalene [cytosol] + H+ [cytosol] | several | - | GSTK1 | -
(arm) | (1S,2R)-naphthalene 1,2-oxide + GSH => pmet_HMR_7013 | cytosol | - | GSTP1 or GSTM3 or MGST3 or GSTO1 or GSTM4 or GSTK1 | -
(No1) | 2.0276e-07 prot_P09211 [extracellular] + pmet_HMR_7013 [cytosol] => (1S)-hydroxy-(2S)-glutathionyl-1,2-dihydronaphthalene [cytosol] + H+ [cytosol] | several | - | GSTP1 | -
(No2) | 2.0276e-07 prot_P21266 [extracellular] + pmet_HMR_7013 [cytosol] => (1S)-hydroxy-(2S)-glutathionyl-1,2-dihydronaphthalene [cytosol] + H+ [cytosol] | several | - | GSTM3 | -
(No3) | 2.0276e-07 prot_O14880 [extracellular] + pmet_HMR_7013 [cytosol] => (1S)-hydroxy-(2S)-glutathionyl-1,2-dihydronaphthalene [cytosol] + H+ [cytosol] | several | - | MGST3 | -
(No4) | 2.0276e-07 prot_P78417 [extracellular] + pmet_HMR_7013 [cytosol] => (1S)-hydroxy-(2S)-glutathionyl-1,2-dihydronaphthalene [cytosol] + H+ [cytosol] | several | - | GSTO1 | -
(No5) | 2.0276e-07 prot_Q03013 [extracellular] + pmet_HMR_7013 [cytosol] => (1S)-hydroxy-(2S)-glutathionyl-1,2-dihydronaphthalene [cytosol] + H+ [cytosol] | several | - | GSTM4 | -
(No6) | 2.0276e-07 prot_Q9Y2Q3 [extracellular] + pmet_HMR_7013 [cytosol] => (1S)-hydroxy-(2S)-glutathionyl-1,2-dihydronaphthalene [cytosol] + H+ [cytosol] | several | - | GSTK1 | -
(arm) | aflatoxin B1-exo-8,9-epoxide + GSH + H+ => pmet_HMR_7022 | cytosol | - | GSTP1 or GSTM3 or MGST3 or GSTO1 or GSTM4 or GSTK1 | -
(No1) | 2.0276e-07 prot_P09211 [extracellular] + pmet_HMR_7022 [cytosol] => aflatoxin B1-exo-8,9-epoxide-GSH [cytosol] | several | - | GSTP1 | -
(No2) | 2.0276e-07 prot_P21266 [extracellular] + pmet_HMR_7022 [cytosol] => aflatoxin B1-exo-8,9-epoxide-GSH [cytosol] | several | - | GSTM3 | -
(No3) | 2.0276e-07 prot_O14880 [extracellular] + pmet_HMR_7022 [cytosol] => aflatoxin B1-exo-8,9-epoxide-GSH [cytosol] | several | - | MGST3 | -
(No4) | 2.0276e-07 prot_P78417 [extracellular] + pmet_HMR_7022 [cytosol] => aflatoxin B1-exo-8,9-epoxide-GSH [cytosol] | several | - | GSTO1 | -
(No5) | 2.0276e-07 prot_Q03013 [extracellular] + pmet_HMR_7022 [cytosol] => aflatoxin B1-exo-8,9-epoxide-GSH [cytosol] | several | - | GSTM4 | -
(No6) | 2.0276e-07 prot_Q9Y2Q3 [extracellular] + pmet_HMR_7022 [cytosol] => aflatoxin B1-exo-8,9-epoxide-GSH [cytosol] | several | - | GSTK1 | -
(arm) | GSH + trichloroethene => pmet_HMR_7029 | cytosol | - | GSTP1 or GSTM3 or MGST3 or GSTO1 or GSTM4 or GSTK1 | -
(No1) | 2.0276e-07 prot_P09211 [extracellular] + pmet_HMR_7029 [cytosol] => hydrochloride [cytosol] + S-(1,2-dichlorovinyl)glutathione [cytosol] | several | - | GSTP1 | -
(No2) | 2.0276e-07 prot_P21266 [extracellular] + pmet_HMR_7029 [cytosol] => hydrochloride [cytosol] + S-(1,2-dichlorovinyl)glutathione [cytosol] | several | - | GSTM3 | -
(No3) | 2.0276e-07 prot_O14880 [extracellular] + pmet_HMR_7029 [cytosol] => hydrochloride [cytosol] + S-(1,2-dichlorovinyl)glutathione [cytosol] | several | - | MGST3 | -
(No4) | 2.0276e-07 prot_P78417 [extracellular] + pmet_HMR_7029 [cytosol] => hydrochloride [cytosol] + S-(1,2-dichlorovinyl)glutathione [cytosol] | several | - | GSTO1 | -
(No5) | 2.0276e-07 prot_Q03013 [extracellular] + pmet_HMR_7029 [cytosol] => hydrochloride [cytosol] + S-(1,2-dichlorovinyl)glutathione [cytosol] | several | - | GSTM4 | -
(No6) | 2.0276e-07 prot_Q9Y2Q3 [extracellular] + pmet_HMR_7029 [cytosol] => hydrochloride [cytosol] + S-(1,2-dichlorovinyl)glutathione [cytosol] | several | - | GSTK1 | -
(arm) | bromobenzene-3,4-oxide + GSH + H+ => pmet_HMR_7041 | cytosol | - | GSTP1 or GSTM3 or MGST3 or GSTO1 or GSTM4 or GSTK1 | -
(No1) | 2.0276e-07 prot_P09211 [extracellular] + pmet_HMR_7041 [cytosol] => 3,4-dihydro-3-hydroxy-4-S-glutathionyl bromobenzene [cytosol] | several | - | GSTP1 | -
(No2) | 2.0276e-07 prot_P21266 [extracellular] + pmet_HMR_7041 [cytosol] => 3,4-dihydro-3-hydroxy-4-S-glutathionyl bromobenzene [cytosol] | several | - | GSTM3 | -
(No3) | 2.0276e-07 prot_O14880 [extracellular] + pmet_HMR_7041 [cytosol] => 3,4-dihydro-3-hydroxy-4-S-glutathionyl bromobenzene [cytosol] | several | - | MGST3 | -
(No4) | 2.0276e-07 prot_P78417 [extracellular] + pmet_HMR_7041 [cytosol] => 3,4-dihydro-3-hydroxy-4-S-glutathionyl bromobenzene [cytosol] | several | - | GSTO1 | -
(No5) | 2.0276e-07 prot_Q03013 [extracellular] + pmet_HMR_7041 [cytosol] => 3,4-dihydro-3-hydroxy-4-S-glutathionyl bromobenzene [cytosol] | several | - | GSTM4 | -
(No6) | 2.0276e-07 prot_Q9Y2Q3 [extracellular] + pmet_HMR_7041 [cytosol] => 3,4-dihydro-3-hydroxy-4-S-glutathionyl bromobenzene [cytosol] | several | - | GSTK1 | -
(arm) | bromobenzene-2,3-oxide + GSH + H+ => pmet_HMR_7050 | cytosol | - | GSTP1 or GSTM3 or MGST3 or GSTO1 or GSTM4 or GSTK1 | -
(No1) | 2.0276e-07 prot_P09211 [extracellular] + pmet_HMR_7050 [cytosol] => 2,3-dihydro-2-S-glutathionyl-3-hydroxy bromobenzene [cytosol] | several | - | GSTP1 | -
(No2) | 2.0276e-07 prot_P21266 [extracellular] + pmet_HMR_7050 [cytosol] => 2,3-dihydro-2-S-glutathionyl-3-hydroxy bromobenzene [cytosol] | several | - | GSTM3 | -
(No3) | 2.0276e-07 prot_O14880 [extracellular] + pmet_HMR_7050 [cytosol] => 2,3-dihydro-2-S-glutathionyl-3-hydroxy bromobenzene [cytosol] | several | - | MGST3 | -
(No4) | 2.0276e-07 prot_P78417 [extracellular] + pmet_HMR_7050 [cytosol] => 2,3-dihydro-2-S-glutathionyl-3-hydroxy bromobenzene [cytosol] | several | - | GSTO1 | -
(No5) | 2.0276e-07 prot_Q03013 [extracellular] + pmet_HMR_7050 [cytosol] => 2,3-dihydro-2-S-glutathionyl-3-hydroxy bromobenzene [cytosol] | several | - | GSTM4 | -
(No6) | 2.0276e-07 prot_Q9Y2Q3 [extracellular] + pmet_HMR_7050 [cytosol] => 2,3-dihydro-2-S-glutathionyl-3-hydroxy bromobenzene [cytosol] | several | - | GSTK1 | -
(arm) | 1-nitronaphthalene-5,6-oxide + GSH + H+ => pmet_HMR_7079 | cytosol | - | GSTP1 or GSTM3 or MGST3 or GSTO1 or GSTM4 or GSTK1 | -
(No1) | 2.0276e-07 prot_P09211 [extracellular] + pmet_HMR_7079 [cytosol] => 1-nitro-5-hydroxy-6-glutathionyl-5,6-dihydronaphthalene [cytosol] | several | - | GSTP1 | -
(No2) | 2.0276e-07 prot_P21266 [extracellular] + pmet_HMR_7079 [cytosol] => 1-nitro-5-hydroxy-6-glutathionyl-5,6-dihydronaphthalene [cytosol] | several | - | GSTM3 | -
(No3) | 2.0276e-07 prot_O14880 [extracellular] + pmet_HMR_7079 [cytosol] => 1-nitro-5-hydroxy-6-glutathionyl-5,6-dihydronaphthalene [cytosol] | several | - | MGST3 | -
(No4) | 2.0276e-07 prot_P78417 [extracellular] + pmet_HMR_7079 [cytosol] => 1-nitro-5-hydroxy-6-glutathionyl-5,6-dihydronaphthalene [cytosol] | several | - | GSTO1 | -
(No5) | 2.0276e-07 prot_Q03013 [extracellular] + pmet_HMR_7079 [cytosol] => 1-nitro-5-hydroxy-6-glutathionyl-5,6-dihydronaphthalene [cytosol] | several | - | GSTM4 | -
(No6) | 2.0276e-07 prot_Q9Y2Q3 [extracellular] + pmet_HMR_7079 [cytosol] => 1-nitro-5-hydroxy-6-glutathionyl-5,6-dihydronaphthalene [cytosol] | several | - | GSTK1 | -
(arm) | 1-nitronaphthalene-5,6-oxide + GSH + H+ => pmet_HMR_7080 | cytosol | - | GSTP1 or GSTM3 or MGST3 or GSTO1 or GSTM4 or GSTK1 | -
(No1) | 2.0276e-07 prot_P09211 [extracellular] + pmet_HMR_7080 [cytosol] => 1-nitro-5-glutathionyl-6-hydroxy-5,6-dihydronaphthalene [cytosol] | several | - | GSTP1 | -
(No2) | 2.0276e-07 prot_P21266 [extracellular] + pmet_HMR_7080 [cytosol] => 1-nitro-5-glutathionyl-6-hydroxy-5,6-dihydronaphthalene [cytosol] | several | - | GSTM3 | -
(No3) | 2.0276e-07 prot_O14880 [extracellular] + pmet_HMR_7080 [cytosol] => 1-nitro-5-glutathionyl-6-hydroxy-5,6-dihydronaphthalene [cytosol] | several | - | MGST3 | -
(No4) | 2.0276e-07 prot_P78417 [extracellular] + pmet_HMR_7080 [cytosol] => 1-nitro-5-glutathionyl-6-hydroxy-5,6-dihydronaphthalene [cytosol] | several | - | GSTO1 | -
(No5) | 2.0276e-07 prot_Q03013 [extracellular] + pmet_HMR_7080 [cytosol] => 1-nitro-5-glutathionyl-6-hydroxy-5,6-dihydronaphthalene [cytosol] | several | - | GSTM4 | -
(No6) | 2.0276e-07 prot_Q9Y2Q3 [extracellular] + pmet_HMR_7080 [cytosol] => 1-nitro-5-glutathionyl-6-hydroxy-5,6-dihydronaphthalene [cytosol] | several | - | GSTK1 | -
(arm) | 1-nitronaphthalene-7,8-oxide + GSH + H+ => pmet_HMR_7083 | cytosol | - | GSTP1 or GSTM3 or MGST3 or GSTO1 or GSTM4 or GSTK1 | -
(No1) | 2.0276e-07 prot_P09211 [extracellular] + pmet_HMR_7083 [cytosol] => 1-nitro-7-hydroxy-8-glutathionyl-7,8-dihydronaphthalene [cytosol] | several | - | GSTP1 | -
(No2) | 2.0276e-07 prot_P21266 [extracellular] + pmet_HMR_7083 [cytosol] => 1-nitro-7-hydroxy-8-glutathionyl-7,8-dihydronaphthalene [cytosol] | several | - | GSTM3 | -
(No3) | 2.0276e-07 prot_O14880 [extracellular] + pmet_HMR_7083 [cytosol] => 1-nitro-7-hydroxy-8-glutathionyl-7,8-dihydronaphthalene [cytosol] | several | - | MGST3 | -
(No4) | 2.0276e-07 prot_P78417 [extracellular] + pmet_HMR_7083 [cytosol] => 1-nitro-7-hydroxy-8-glutathionyl-7,8-dihydronaphthalene [cytosol] | several | - | GSTO1 | -
(No5) | 2.0276e-07 prot_Q03013 [extracellular] + pmet_HMR_7083 [cytosol] => 1-nitro-7-hydroxy-8-glutathionyl-7,8-dihydronaphthalene [cytosol] | several | - | GSTM4 | -
(No6) | 2.0276e-07 prot_Q9Y2Q3 [extracellular] + pmet_HMR_7083 [cytosol] => 1-nitro-7-hydroxy-8-glutathionyl-7,8-dihydronaphthalene [cytosol] | several | - | GSTK1 | -
(arm) | 1-nitronaphthalene-7,8-oxide + GSH + H+ => pmet_HMR_7084 | cytosol | - | GSTP1 or GSTM3 or MGST3 or GSTO1 or GSTM4 or GSTK1 | -
(No1) | 2.0276e-07 prot_P09211 [extracellular] + pmet_HMR_7084 [cytosol] => 1-nitro-7-glutathionyl-8-hydroxy-7,8-dihydronaphthalene [cytosol] | several | - | GSTP1 | -
(No2) | 2.0276e-07 prot_P21266 [extracellular] + pmet_HMR_7084 [cytosol] => 1-nitro-7-glutathionyl-8-hydroxy-7,8-dihydronaphthalene [cytosol] | several | - | GSTM3 | -
(No3) | 2.0276e-07 prot_O14880 [extracellular] + pmet_HMR_7084 [cytosol] => 1-nitro-7-glutathionyl-8-hydroxy-7,8-dihydronaphthalene [cytosol] | several | - | MGST3 | -
(No4) | 2.0276e-07 prot_P78417 [extracellular] + pmet_HMR_7084 [cytosol] => 1-nitro-7-glutathionyl-8-hydroxy-7,8-dihydronaphthalene [cytosol] | several | - | GSTO1 | -
(No5) | 2.0276e-07 prot_Q03013 [extracellular] + pmet_HMR_7084 [cytosol] => 1-nitro-7-glutathionyl-8-hydroxy-7,8-dihydronaphthalene [cytosol] | several | - | GSTM4 | -
(No6) | 2.0276e-07 prot_Q9Y2Q3 [extracellular] + pmet_HMR_7084 [cytosol] => 1-nitro-7-glutathionyl-8-hydroxy-7,8-dihydronaphthalene [cytosol] | several | - | GSTK1 | -
(arm) | 2,2-dichloroacetaldehyde + GSH + H+ => pmet_HMR_7089 | cytosol | - | GSTP1 or GSTM3 or MGST3 or GSTO1 or GSTM4 or GSTK1 | -
(No1) | 2.0276e-07 prot_P09211 [extracellular] + pmet_HMR_7089 [cytosol] => S-(2,2-dichloro-1-hydroxy)ethyl glutathione [cytosol] | several | - | GSTP1 | -
(No2) | 2.0276e-07 prot_P21266 [extracellular] + pmet_HMR_7089 [cytosol] => S-(2,2-dichloro-1-hydroxy)ethyl glutathione [cytosol] | several | - | GSTM3 | -
(No3) | 2.0276e-07 prot_O14880 [extracellular] + pmet_HMR_7089 [cytosol] => S-(2,2-dichloro-1-hydroxy)ethyl glutathione [cytosol] | several | - | MGST3 | -
(No4) | 2.0276e-07 prot_P78417 [extracellular] + pmet_HMR_7089 [cytosol] => S-(2,2-dichloro-1-hydroxy)ethyl glutathione [cytosol] | several | - | GSTO1 | -
(No5) | 2.0276e-07 prot_Q03013 [extracellular] + pmet_HMR_7089 [cytosol] => S-(2,2-dichloro-1-hydroxy)ethyl glutathione [cytosol] | several | - | GSTM4 | -
(No6) | 2.0276e-07 prot_Q9Y2Q3 [extracellular] + pmet_HMR_7089 [cytosol] => S-(2,2-dichloro-1-hydroxy)ethyl glutathione [cytosol] | several | - | GSTK1 | -
(arm) | 2-bromoacetaldehyde + GSH => pmet_HMR_7100 | cytosol | - | GSTP1 or GSTM3 or MGST3 or GSTO1 or GSTM4 or GSTK1 | -
(No1) | 2.0276e-07 prot_P09211 [extracellular] + pmet_HMR_7100 [cytosol] => 2 H+ [cytosol] + hydrobromic acid [cytosol] + S-(formylmethyl)glutathione [cytosol] | several | - | GSTP1 | -
(No2) | 2.0276e-07 prot_P21266 [extracellular] + pmet_HMR_7100 [cytosol] => 2 H+ [cytosol] + hydrobromic acid [cytosol] + S-(formylmethyl)glutathione [cytosol] | several | - | GSTM3 | -
(No3) | 2.0276e-07 prot_O14880 [extracellular] + pmet_HMR_7100 [cytosol] => 2 H+ [cytosol] + hydrobromic acid [cytosol] + S-(formylmethyl)glutathione [cytosol] | several | - | MGST3 | -
(No4) | 2.0276e-07 prot_P78417 [extracellular] + pmet_HMR_7100 [cytosol] => 2 H+ [cytosol] + hydrobromic acid [cytosol] + S-(formylmethyl)glutathione [cytosol] | several | - | GSTO1 | -
(No5) | 2.0276e-07 prot_Q03013 [extracellular] + pmet_HMR_7100 [cytosol] => 2 H+ [cytosol] + hydrobromic acid [cytosol] + S-(formylmethyl)glutathione [cytosol] | several | - | GSTM4 | -
(No6) | 2.0276e-07 prot_Q9Y2Q3 [extracellular] + pmet_HMR_7100 [cytosol] => 2 H+ [cytosol] + hydrobromic acid [cytosol] + S-(formylmethyl)glutathione [cytosol] | several | - | GSTK1 | -
(arm) | 1,2-dibromoethane + GSH + H+ => pmet_HMR_7103 | cytosol | - | GSTP1 or GSTM3 or MGST3 or GSTO1 or GSTM4 or GSTK1 | -
(No1) | 2.0276e-07 prot_P09211 [extracellular] + pmet_HMR_7103 [cytosol] => glutathione episulfonium ion [cytosol] + 2 hydrobromic acid [cytosol] | several | - | GSTP1 | -
(No2) | 2.0276e-07 prot_P21266 [extracellular] + pmet_HMR_7103 [cytosol] => glutathione episulfonium ion [cytosol] + 2 hydrobromic acid [cytosol] | several | - | GSTM3 | -
(No3) | 2.0276e-07 prot_O14880 [extracellular] + pmet_HMR_7103 [cytosol] => glutathione episulfonium ion [cytosol] + 2 hydrobromic acid [cytosol] | several | - | MGST3 | -
(No4) | 2.0276e-07 prot_P78417 [extracellular] + pmet_HMR_7103 [cytosol] => glutathione episulfonium ion [cytosol] + 2 hydrobromic acid [cytosol] | several | - | GSTO1 | -
(No5) | 2.0276e-07 prot_Q03013 [extracellular] + pmet_HMR_7103 [cytosol] => glutathione episulfonium ion [cytosol] + 2 hydrobromic acid [cytosol] | several | - | GSTM4 | -
(No6) | 2.0276e-07 prot_Q9Y2Q3 [extracellular] + pmet_HMR_7103 [cytosol] => glutathione episulfonium ion [cytosol] + 2 hydrobromic acid [cytosol] | several | - | GSTK1 | -
(No2) | 2.8935e-08 prot_P21266 [extracellular] + pmet_HMR_6995 [cytosol] => benzo[a]pyrene-4,5-oxide [cytosol] + GSH [cytosol] + H+ [cytosol] | several | - | GSTM3 | -
(No3) | 2.8935e-08 prot_O14880 [extracellular] + pmet_HMR_6995 [cytosol] => benzo[a]pyrene-4,5-oxide [cytosol] + GSH [cytosol] + H+ [cytosol] | several | - | MGST3 | -
(No4) | 2.8935e-08 prot_P78417 [extracellular] + pmet_HMR_6995 [cytosol] => benzo[a]pyrene-4,5-oxide [cytosol] + GSH [cytosol] + H+ [cytosol] | several | - | GSTO1 | -
(No5) | 2.8935e-08 prot_Q03013 [extracellular] + pmet_HMR_6995 [cytosol] => benzo[a]pyrene-4,5-oxide [cytosol] + GSH [cytosol] + H+ [cytosol] | several | - | GSTM4 | -
(No6) | 2.8935e-08 prot_Q9Y2Q3 [extracellular] + pmet_HMR_6995 [cytosol] => benzo[a]pyrene-4,5-oxide [cytosol] + GSH [cytosol] + H+ [cytosol] | several | - | GSTK1 | -
(reversible) (No2) | 2.0276e-07 prot_P21266 [extracellular] + pmet_HMR_6995_REV [cytosol] => 4,5-dihydro-4-hydroxy-5-S-glutathionyl-benzo[a]pyrene [cytosol] | several | - | GSTM3 | -
(reversible) (No3) | 2.0276e-07 prot_O14880 [extracellular] + pmet_HMR_6995_REV [cytosol] => 4,5-dihydro-4-hydroxy-5-S-glutathionyl-benzo[a]pyrene [cytosol] | several | - | MGST3 | -
(reversible) (No4) | 2.0276e-07 prot_P78417 [extracellular] + pmet_HMR_6995_REV [cytosol] => 4,5-dihydro-4-hydroxy-5-S-glutathionyl-benzo[a]pyrene [cytosol] | several | - | GSTO1 | -
(reversible) (No5) | 2.0276e-07 prot_Q03013 [extracellular] + pmet_HMR_6995_REV [cytosol] => 4,5-dihydro-4-hydroxy-5-S-glutathionyl-benzo[a]pyrene [cytosol] | several | - | GSTM4 | -
(reversible) (No6) | 2.0276e-07 prot_Q9Y2Q3 [extracellular] + pmet_HMR_6995_REV [cytosol] => 4,5-dihydro-4-hydroxy-5-S-glutathionyl-benzo[a]pyrene [cytosol] | several | - | GSTK1 | -
(No1) | H+ [cytosol] + NADPH [cytosol] + naphthalene [cytosol] + O2 [cytosol] + 2.1786e-05 prot_Q16678 [extracellular] => (1R,2S)-naphthalene 1,2-oxide [cytosol] + H2O [cytosol] + NADP+ [cytosol] | several | - | CYP1B1 | -
(No1) | (1R,2S)-naphthalene 1,2-oxide [cytosol] + H2O [cytosol] + 0.00020745 prot_P07099 [extracellular] => 1,2-dihydronaphthalene-1,2-diol [cytosol] | several | - | EPHX1 | -
(No1) | 1,2-dihydronaphthalene-1,2-diol [cytosol] + NADP+ [cytosol] + 1.1067e-06 prot_P42330 [extracellular] => H+ [cytosol] + NADPH [cytosol] + naphthalene-1,2-diol [cytosol] | several | - | AKR1C3 | -
(No1) | H+ [cytosol] + NADPH [cytosol] + naphthalene [cytosol] + O2 [cytosol] + 2.1786e-05 prot_Q16678 [extracellular] => (1S,2R)-naphthalene 1,2-oxide [cytosol] + H2O [cytosol] + NADP+ [cytosol] | several | - | CYP1B1 | -
(No1) | (1S,2R)-naphthalene 1,2-oxide [cytosol] + H2O [cytosol] + 0.00020745 prot_P07099 [extracellular] => 1,2-dihydronaphthalene-1,2-diol [cytosol] | several | - | EPHX1 | -
(No1) | aflatoxin B1 [cytosol] + H+ [cytosol] + NADPH [cytosol] + O2 [cytosol] + 2.1786e-05 prot_Q16678 [extracellular] => aflatoxin Q1 [cytosol] + H2O [cytosol] + NADP+ [cytosol] | several | - | CYP1B1 | -
(No1) | aflatoxin B1 [cytosol] + H+ [cytosol] + NADPH [cytosol] + O2 [cytosol] + 2.1786e-05 prot_Q16678 [extracellular] => aflatoxin B1-exo-8,9-epoxide [cytosol] + H2O [cytosol] + NADP+ [cytosol] | several | - | CYP1B1 | -
(No1) | aflatoxin B1-exo-8,9-epoxide [cytosol] + H2O [cytosol] + 0.00020745 prot_P07099 [extracellular] => aflatoxin B1 diol [cytosol] | several | - | EPHX1 | -
HMR_7024 | aflatoxin B1 diol => aflatoxin B1 dialdehyde | cytosol | - | - | -
(No1) | aflatoxin B1 dialdehyde [cytosol] + 3.858e-09 prot_O43488 [extracellular] => 1,2,3,4-tetrahydro-alpha,7-dihydroxy-beta-(hydroxymethyl)-9-methoxy-3,4-dioxocyclopenta[c][1]benzopyran-6-propanal [cytosol] | several | - | AKR7A2 | -
(No1) | 1,2,3,4-tetrahydro-alpha,7-dihydroxy-beta-(hydroxymethyl)-9-methoxy-3,4-dioxocyclopenta[c][1]benzopyran-6-propanal [cytosol] + 3.858e-09 prot_O43488 [extracellular] => 6-[2,3-dihydroxy-1-(hydroxymethyl)propyl]-1,2-dihydro-7-hydroxy-9-methoxy-cyclopenta[c][1]benzopyran-3,4-dione [cytosol] | several | - | AKR7A2 | -
(No1) | aflatoxin B1 dialdehyde [cytosol] + 3.858e-09 prot_O43488 [extracellular] => alpha-(1,2-dihydroxyethyl)-1,2,3,4-tetrahydro-7-hydroxy-9-methoxy-3,4-dioxocyclopenta[c][1]benzopyran-6-acetaldehyde [cytosol] | several | - | AKR7A2 | -
(No1) | alpha-(1,2-dihydroxyethyl)-1,2,3,4-tetrahydro-7-hydroxy-9-methoxy-3,4-dioxocyclopenta[c][1]benzopyran-6-acetaldehyde [cytosol] + 3.858e-09 prot_O43488 [extracellular] => 6-[2,3-dihydroxy-1-(hydroxymethyl)propyl]-1,2-dihydro-7-hydroxy-9-methoxy-cyclopenta[c][1]benzopyran-3,4-dione [cytosol] | several | - | AKR7A2 | -
(No1) | H+ [cytosol] + NADPH [cytosol] + O2 [cytosol] + trichloroethene [cytosol] + 2.1786e-05 prot_Q16678 [extracellular] => H2O [cytosol] + NADP+ [cytosol] + TAG epoxide [cytosol] | several | - | CYP1B1 | -
(No1) | H+ [cytosol] + NADPH [cytosol] + O2 [cytosol] + trichloroethene [cytosol] + 2.1786e-05 prot_Q16678 [extracellular] => chloral [cytosol] + H2O [cytosol] + NADP+ [cytosol] | several | - | CYP1B1 | -
HMR_7034 | chloral + H2O => chloral hydrate | cytosol | - | - | -
(arm) | chloral hydrate + NAD+ => pmet_HMR_7035 | cytosol | - | ALDH3B1 or ALDH1A3 | -
(No1) | 6.132e-06 prot_P43353 [extracellular] + pmet_HMR_7035 [cytosol] => 2 H+ [cytosol] + NADH [cytosol] + trichloroacetate [cytosol] | several | - | ALDH3B1 | -
(No2) | 6.132e-06 prot_P47895 [extracellular] + pmet_HMR_7035 [cytosol] => 2 H+ [cytosol] + NADH [cytosol] + trichloroacetate [cytosol] | several | - | ALDH1A3 | -
(arm) | chloral hydrate + H+ + NADH => pmet_HMR_7038 | cytosol | - | ADHFE1 or ADH6 or ADH5 | -
(No1) | 0.0064977 prot_Q8IWW8 [extracellular] + pmet_HMR_7038 [cytosol] => H2O [cytosol] + NAD+ [cytosol] + trichloroethanol [cytosol] | several | - | ADHFE1 | -
(No1) | H+ [cytosol] + 2 NADPH [cytosol] + 2 O2 [cytosol] + trichloroethanol [cytosol] + 4.3573e-05 prot_Q16678 [extracellular] => 3 H2O [cytosol] + 2 NADP+ [cytosol] + trichloroacetate [cytosol] | several | - | CYP1B1 | -
(No2) | 3.1281e-05 prot_P28332 [extracellular] + pmet_HMR_7038 [cytosol] => H2O [cytosol] + NAD+ [cytosol] + trichloroethanol [cytosol] | several | - | ADH6 | -
(No3) | 5.4466e-07 prot_P11766 [extracellular] + pmet_HMR_7038 [cytosol] => H2O [cytosol] + NAD+ [cytosol] + trichloroethanol [cytosol] | several | - | ADH5 | -
(No1) | 7,12-dimethylbenz[a]anthracene [cytosol] + H+ [cytosol] + NADPH [cytosol] + O2 [cytosol] + 2.1786e-05 prot_Q16678 [extracellular] => 1a,11b-dihydro-4,9-dimethylbenz[a]anthra[3,4-b]oxirene [cytosol] + H2O [cytosol] + NADP+ [cytosol] | several | - | CYP1B1 | -
(No1) | 1a,11b-dihydro-4,9-dimethylbenz[a]anthra[3,4-b]oxirene [cytosol] + H2O [cytosol] + 0.00020745 prot_P07099 [extracellular] => trans-3,4-dihydro-3,4-dihydroxy-7,12-dimethylbenz[a]anthracene [cytosol] | several | - | EPHX1 | -
(No1) | H+ [cytosol] + NADPH [cytosol] + O2 [cytosol] + trans-3,4-dihydro-3,4-dihydroxy-7,12-dimethylbenz[a]anthracene [cytosol] + 2.1786e-05 prot_Q16678 [extracellular] => (1aalpha,2beta,3alpha,11calpha)-1a,2,3,11c-tetrahydro-6,11-dimethylbenzo[6,7]phenanthro[3,4-b]oxirene-2,3-diol [cytosol] + H2O [cytosol] + NADP+ [cytosol] | several | - | CYP1B1 | -
(No1) | 7,12-dimethylbenz[a]anthracene [cytosol] + H+ [cytosol] + NADPH [cytosol] + O2 [cytosol] + 2.1786e-05 prot_Q16678 [extracellular] => 7-hydroxymethyl-12-methylbenz[a]anthracene [cytosol] + H2O [cytosol] + NADP+ [cytosol] | several | - | CYP1B1 | -
(No1) | 7,12-dimethylbenz[a]anthracene [cytosol] + H+ [cytosol] + NADPH [cytosol] + O2 [cytosol] + 2.1786e-05 prot_Q16678 [extracellular] => 7,12-dimethylbenz[a]anthracene 5,6-oxide [cytosol] + H2O [cytosol] + NADP+ [cytosol] | several | - | CYP1B1 | -
(No1) | 7,12-dimethylbenz[a]anthracene 5,6-oxide [cytosol] + H2O [cytosol] + 0.00020745 prot_P07099 [extracellular] => trans-5,6-dihydro-5,6-dihydroxy-7,12-dimethylbenz[a]anthracene [cytosol] | several | - | EPHX1 | -
(arm) | 4-(n-nitrosomethylamino)-1-(3-pyridyl)-1-butanone + H+ + NADPH => pmet_HMR_7059 | cytosol | - | CBR1 or CBR3 or AKR1C3 | -
(No1) | 1.5518e-06 prot_P16152 [extracellular] + pmet_HMR_7059 [cytosol] => 4-(methylnitrosamino)-1-(3-pyridyl)-1-butanol [cytosol] + NADP+ [cytosol] | several | - | CBR1 | -
(No2) | 1.5518e-06 prot_O75828 [extracellular] + pmet_HMR_7059 [cytosol] => 4-(methylnitrosamino)-1-(3-pyridyl)-1-butanol [cytosol] + NADP+ [cytosol] | several | - | CBR3 | -
(No3) | 0.0036075 prot_P42330 [extracellular] + pmet_HMR_7059 [cytosol] => 4-(methylnitrosamino)-1-(3-pyridyl)-1-butanol [cytosol] + NADP+ [cytosol] | several | - | AKR1C3 | -
(No1) | 4-(n-nitrosomethylamino)-1-(3-pyridyl)-1-butanone [cytosol] + H+ [cytosol] + NADPH [cytosol] + O2 [cytosol] + 2.1786e-05 prot_Q16678 [extracellular] => 4-[(hydroxymethyl)nitrosoamino]-1-(3-pyridinyl)-1-butanone [cytosol] + H2O [cytosol] + NADP+ [cytosol] | several | - | CYP1B1 | -
(No1) | 1-nitronaphthalene [cytosol] + 2 H+ [cytosol] + NADPH [cytosol] + O2 [cytosol] + 2.1786e-05 prot_Q16678 [extracellular] => 1-nitronaphthalene-5,6-oxide [cytosol] + H2O [cytosol] + NADP+ [cytosol] | several | - | CYP1B1 | -
(No1) | 1-nitronaphthalene-5,6-oxide [cytosol] + H2O [cytosol] + 0.00020745 prot_P07099 [extracellular] => 1-nitro-5,6-dihydroxy-dihydronaphthalene [cytosol] | several | - | EPHX1 | -
(No1) | 1-nitronaphthalene [cytosol] + 2 H+ [cytosol] + NADPH [cytosol] + O2 [cytosol] + 2.1786e-05 prot_Q16678 [extracellular] => 1-nitronaphthalene-7,8-oxide [cytosol] + H2O [cytosol] + NADP+ [cytosol] | several | - | CYP1B1 | -
(No1) | 1,1-dichloroethylene [cytosol] + H+ [cytosol] + NADPH [cytosol] + O2 [cytosol] + 2.1786e-05 prot_Q16678 [extracellular] => 2,2-dichloroacetaldehyde [cytosol] + H2O [cytosol] + NADP+ [cytosol] | several | - | CYP1B1 | -
(No1) | 1,2-dibromoethane [cytosol] + NADPH [cytosol] + O2 [cytosol] + 1.177e-05 prot_P05181 [extracellular] => 2-bromoacetaldehyde [cytosol] + H2O [cytosol] + hydrobromic acid [cytosol] + NADP+ [cytosol] | several | - | CYP2E1 | -
(arm) | PAPS + PNP => pmet_HMR_7688 | cytosol | - | SULT1A1 or SULT1A2 or SULT1A4 or SULT1A3 | -
(No1) | 0.0022401 prot_P50225 [extracellular] + pmet_HMR_7688 [cytosol] => 4-nitrophenyl-sulfate [cytosol] + H+ [cytosol] + PAP [cytosol] | several | - | SULT1A1 | -
(No2) | 0.0022401 prot_P50226 [extracellular] + pmet_HMR_7688 [cytosol] => 4-nitrophenyl-sulfate [cytosol] + H+ [cytosol] + PAP [cytosol] | several | - | SULT1A2 | -
(No3) | 0.0022401 prot_P0DMN0 [extracellular] + pmet_HMR_7688 [cytosol] => 4-nitrophenyl-sulfate [cytosol] + H+ [cytosol] + PAP [cytosol] | several | - | SULT1A4 | -
(No4) | 0.0022401 prot_P0DMM9 [extracellular] + pmet_HMR_7688 [cytosol] => 4-nitrophenyl-sulfate [cytosol] + H+ [cytosol] + PAP [cytosol] | several | - | SULT1A3 | -
(arm) | 4-nitrophenyl-phosphate + H2O => pmet_HMR_9569 | extracellular | - | ALDH3B1 or ACP2 or ACP1 or PXYLP1 or ALPL or ACP6 or ALDH1A3 | -
(No1) | 5.2411e-06 prot_P43353 + pmet_HMR_9569 => Pi + PNP | extracellular | - | ALDH3B1 | -
(No2) | 1.1574e-06 prot_P11117 + pmet_HMR_9569 => Pi + PNP | extracellular | - | ACP2 | -
(No3) | 1.0767e-06 prot_P24666 + pmet_HMR_9569 => Pi + PNP | extracellular | - | ACP1 | -
(No4) | 2.8607e-07 prot_Q8TE99 + pmet_HMR_9569 => Pi + PNP | extracellular | - | PXYLP1 | -
(No5) | 2.8607e-07 prot_P05186 + pmet_HMR_9569 => Pi + PNP | extracellular | - | ALPL | -
(No6) | 1.1574e-06 prot_Q9NPH0 + pmet_HMR_9569 => Pi + PNP | extracellular | - | ACP6 | -
(No7) | 5.2411e-06 prot_P47895 + pmet_HMR_9569 => Pi + PNP | extracellular | - | ALDH1A3 | -
(No1) | aflatoxin M1 [cytosol] + H+ [cytosol] + NADPH [cytosol] + O2 [cytosol] + 2.1786e-05 prot_Q16678 [extracellular] => aflatoxin M1-8,9-epoxide [cytosol] + H2O [cytosol] + NADP+ [cytosol] | several | - | CYP1B1 | -
(reversible) (No1) | aflatoxin M1-8,9-epoxide [cytosol] + H2O [cytosol] + NADP+ [cytosol] + 2.2694e-06 prot_Q16678 [extracellular] => aflatoxin M1 [cytosol] + H+ [cytosol] + NADPH [cytosol] + O2 [cytosol] | several | - | CYP1B1 | -
(No1) | bromobenzene [cytosol] + H+ [cytosol] + NADPH [cytosol] + O2 [cytosol] + 2.1786e-05 prot_Q16678 [extracellular] => bromobenzene-3,4-oxide [cytosol] + H2O [cytosol] + NADP+ [cytosol] | several | - | CYP1B1 | -
(No1) | bromobenzene-3,4-oxide [cytosol] + H2O [cytosol] + 0.00020745 prot_P07099 [extracellular] => bromobenzene-3,4-dihydrodiol [cytosol] | several | - | EPHX1 | -
(No1) | bromobenzene [cytosol] + H+ [cytosol] + NADPH [cytosol] + O2 [cytosol] + 2.1786e-05 prot_Q16678 [extracellular] => bromobenzene-2,3-oxide [cytosol] + H2O [cytosol] + NADP+ [cytosol] | several | - | CYP1B1 | -
(reversible) (No1) | bromobenzene-2,3-oxide [cytosol] + H2O [cytosol] + NADP+ [cytosol] + 2.2694e-06 prot_Q16678 [extracellular] => bromobenzene [cytosol] + H+ [cytosol] + NADPH [cytosol] + O2 [cytosol] | several | - | CYP1B1 | -
(arm) | H2O + hypochlorite => pmet_HMR_6535 | cytosol | - | PRDX6 or PXDN | -
(No1) | 1.3275e-08 prot_P30041 [extracellular] + pmet_HMR_6535 [cytosol] => chloride [cytosol] + H+ [cytosol] + H2O2 [cytosol] | several | - | PRDX6 | -
(reversible) (arm) | chloride + H+ + H2O2 => pmet_HMR_6535_REV | cytosol | - | PRDX6 or PXDN | -
(reversible) (No1) | 2.9026e-07 prot_P30041 [extracellular] + pmet_HMR_6535_REV [cytosol] => H2O [cytosol] + hypochlorite [cytosol] | several | - | PRDX6 | -
(arm) | H+ + hypochlorite + nitrite => pmet_HMR_6536 | cytosol | - | PRDX6 or PXDN | -
(No1) | 1.3275e-08 prot_P30041 [extracellular] + pmet_HMR_6536 [cytosol] => H2O [cytosol] + nitryl-chloride [cytosol] | several | - | PRDX6 | -
(reversible) (arm) | H2O + nitryl-chloride => pmet_HMR_6536_REV | cytosol | - | PRDX6 or PXDN | -
(reversible) (No1) | 1.3275e-08 prot_P30041 [extracellular] + pmet_HMR_6536_REV [cytosol] => H+ [cytosol] + hypochlorite [cytosol] + nitrite [cytosol] | several | - | PRDX6 | -
(reversible) (No2) | 2.0425e-05 prot_Q92626 [extracellular] + pmet_HMR_6536_REV [cytosol] => H+ [cytosol] + hypochlorite [cytosol] + nitrite [cytosol] | several | - | PXDN | -
(No2) | 2.0425e-05 prot_Q92626 [extracellular] + pmet_HMR_6536 [cytosol] => H2O [cytosol] + nitryl-chloride [cytosol] | several | - | PXDN | -
(reversible) (No2) | 4.5314e-05 prot_Q92626 [extracellular] + pmet_HMR_6535_REV [cytosol] => H2O [cytosol] + hypochlorite [cytosol] | several | - | PXDN | -
(No2) | 2.0425e-05 prot_Q92626 [extracellular] + pmet_HMR_6535 [cytosol] => chloride [cytosol] + H+ [cytosol] + H2O2 [cytosol] | several | - | PXDN | -